Model Exported from COBRA Toolbox (qLSLab/integrate): Urea cycle/amino group metabolism
Organism: an organism or community that the file does not name
6 reactions and 8 genes.
The model file names no subsystems; reactions are grouped by the subsystem or pathway that their identifiers have in BiGG, VMH, KEGG or MetaCyc, so a group may be only a fragment of its pathway.

1. mCA, EC 4.2.1.1
   CO2m + H2Om -> Hm + HCO3m  (mitochondrion)
   Genes: HGNC:1378 or HGNC:1377

2. OTC, EC 2.1.3.3
   ornithinem + carbamoylphosphatem -> Hm + Pim + citrullinem  (mitochondrion)
   Genes: HGNC:8512 Closed in the default model.

3. ARG1, EC 3.5.3.1
   H2Oc + argininec -> ornithinec + ureac  (cytoplasm)
   Genes: HGNC:663

4. SpermineSynthase, EC 2.5.1.16, 2.5.1.22
   ametamc + spermidinec -> Hc + 5mtac + sperminec  (cytoplasm)
   Genes: HGNC:11123 or HGNC:11296

5. AGAT, EC 2.1.4.1
   argininec + glycinec -> ornithinec + guanidinoacetatec  (cytoplasm)
   Genes: HGNC:4175

6. GAMT, EC 2.1.1.2
   guanidinoacetatec + SAMc -> Hc + SAHc + creatinec  (cytoplasm)
   Genes: HGNC:4136